One subsystem of BiGGr 562_10888, a genome-scale metabolic model of Escherichia coli (genome 562.10888): 22 reactions and 23 genes.
The model file names no subsystems; reactions are grouped by the subsystem or pathway that their identifiers have in BiGG, VMH, KEGG or MetaCyc, so a group may be only a fragment of its pathway.

1. Tetraacyldisaccharide 4'kinase, EC 2.7.1.130
   ATP(4-) + 2,3,2',3'-tetrakis(3-hydroxytetradecanoyl)-alpha-D-glucosaminyl-1,6-beta-D-glucosamine 1-phosphate(2-) -> ADP(3-) + hydron + lipid IVA(4-)  (cytosol)
   Genes: OOACHKCM_00750

2. D-glycero-D-manno-hepose 1-phosphate adenyltransferase, EC 2.7.7.70
   ATP(4-) + D-glycero-beta-D-manno-heptose 1-phosphate(2-) + hydron -> ADP-D-glycero-beta-D-manno-heptose(2-) + diphosphate(3-)  (cytosol)
   Genes: OOACHKCM_02986

3. ADP-D-glycero-D-manno-heptose epimerase, EC 5.1.3.20
   ADP-D-glycero-beta-D-manno-heptose(2-) -> ADP-L-glycero-beta-D-manno-heptose(2-)  (cytosol)
   Genes: OOACHKCM_03547

4. heptosyltransferase I (LPS core synthesis), EC 2.4
   ADP-L-glycero-beta-D-manno-heptose(2-) + (Kdo)2-lipid A(6-) (E. coli) -> ADP(3-) + hydron + heptosyl-(KDO)2-lipid A(6-)  (cytosol)
   Genes: OOACHKCM_03549

5. 3-deoxy-D-manno-octulosonic acid transferase, EC 2.4.99.12
   CMP-3-deoxy-beta-D-manno-octulosonate(2-) + lipid IVA(4-) -> cytidine 5'-monophosphate(2-) + hydron + (KDO)-lipid IVA(5-)  (cytosol)
   Genes: OOACHKCM_03559

6. 3-deoxy-D-manno-octulosonic acid transferase, EC 2.4.99.13
   CMP-3-deoxy-beta-D-manno-octulosonate(2-) + (KDO)-lipid IVA(5-) -> cytidine 5'-monophosphate(2-) + hydron + (KDO)2-lipid IVA(6-)  (cytosol)
   Genes: OOACHKCM_03559

7. sedoheptulose 7-phosphate isomerase, EC 5.3.1.28
   sedoheptulose 7-phosphate(2-) -> D-glycero-D-manno-heptose 7-phosphate(2-)  (cytosol)
   Genes: OOACHKCM_00043

8. D-glycero-D-manno-heptose 7-phosphate kinase
   ATP(4-) + D-glycero-D-manno-heptose 7-phosphate(2-) -> ADP(3-) + D-glycero-beta-D-manno-heptose 1,7-bisphosphate(4-) + hydron  (cytosol)
   Genes: OOACHKCM_02986

9. D-glycero-D-manno-heptose 1,7-bisphosphate phosphatase
   D-glycero-beta-D-manno-heptose 1,7-bisphosphate(4-) + H2O -> D-glycero-beta-D-manno-heptose 1-phosphate(2-) + phosphate  (cytosol)
   Genes: OOACHKCM_04616

10. 3-deoxy -D-manno-octulosonic -acid 8-phosphate synthase, EC 2.5.1.55
   aldehydo-D-arabinose 5-phosphate(2-) + H2O + phosphonatoenolpyruvate -> 3-deoxy-alpha-D-manno-2-octulosonate-8-phosphate(3-) + phosphate  (cytosol)
   Genes: OOACHKCM_01076

11. 3-deoxy-manno-octulosonate-8-phosphatase, EC 3.1.3.45
   H2O + 3-deoxy-alpha-D-manno-2-octulosonate-8-phosphate(3-) -> 3-deoxy-alpha-D-manno-oct-2-ulosonate + phosphate  (cytosol)
   Genes: OOACHKCM_03134

12. 3-deoxy-manno-octulosonate cytidylyltransferase, EC 2.7.7.38
   CTP(4-) + 3-deoxy-alpha-D-manno-oct-2-ulosonate -> CMP-3-deoxy-beta-D-manno-octulosonate(2-) + diphosphate(3-)  (cytosol)
   Genes: OOACHKCM_00753

13. UDP-3-O-acetylglucosamine deacetylase, EC 3.5.1.108
   H2O + UDP-3-O-[(3R)-3-hydroxytetradecanoyl]-N-acetylglucosamine(2-) -> acetate + UDP-3-O-[(3R)-3-hydroxytetradecanoyl]-alpha-D-glucosamine(1-)  (cytosol)
   Genes: OOACHKCM_04514

14. lipid A transport via ABC system (periplasm)
   ATP(4-) [cytosol] + H2O [cytosol] + (Kdo)2-lipid A(6-) (E. coli) [cytosol] -> ADP(3-) [cytosol] + hydron [cytosol] + (Kdo)2-lipid A(6-) (E. coli) [periplasm] + phosphate [cytosol]
   Genes: OOACHKCM_00749

15. lipid A transport via ABC system (periplasm to extracellular)
   ATP(4-) [cytosol] + H2O [cytosol] + (Kdo)2-lipid A(6-) (E. coli) [periplasm] -> ADP(3-) [cytosol] + hydron [cytosol] + (Kdo)2-lipid A(6-) (E. coli) [extracellular space] + phosphate [cytosol]
   Genes: OOACHKCM_04267 and OOACHKCM_04266 and OOACHKCM_03135 and OOACHKCM_03137 and OOACHKCM_03136 and OOACHKCM_04475 and OOACHKCM_00439

16. enterobacterial common antigen transferase (flippase, cytoplasm to periplasm)
   alpha-D-FucNAc4-(1->4)-beta-D-ManNAcA-(1->4)-D-GlcNAc-undecaprenyl diphosphate(3-) [cytosol] -> alpha-D-FucNAc4-(1->4)-beta-D-ManNAcA-(1->4)-D-GlcNAc-undecaprenyl diphosphate(3-) [periplasm]
   Genes: OOACHKCM_03777

17. UDP-glucuronate C-4'' decarboxylase, EC 1.1.1.305
   NAD(1-) + UDP-alpha-D-glucuronate(3-) -> CO2 + NADH(2-) + UDP-beta-L-threo-pentopyranos-4-ulose(2-)  (cytosol)
   Genes: OOACHKCM_02118

18. UDP-4''-ketopentose:UDP-4-amino-4-deoxy-L-arabinose aminotransferase, EC 2.6.1.87
   L-glutamate(1-) + UDP-beta-L-threo-pentopyranos-4-ulose(2-) <-> 2-oxoglutarate(2-) + UDP-4-amino-4-deoxy-beta-L-arabinopyranose(1-)  (cytosol)
   Genes: OOACHKCM_02116

19. UDP-L-Ara4N formyltransferase, EC 2.1.2.13
   (6R)-10-formyltetrahydrofolate(2-) + UDP-4-amino-4-deoxy-beta-L-arabinopyranose(1-) -> hydron + (6S)-5,6,7,8-tetrahydrofolate(2-) + UDP-4-deoxy-4-formamido-beta-L-arabinopyranose(2-)  (cytosol)
   Genes: OOACHKCM_02118

20. undecaprenyl phosphate transport (cytoplasm to periplasm)
   ditrans,polycis-undecaprenyl phosphate(2-) [periplasm] -> ditrans,polycis-undecaprenyl phosphate(2-) [cytosol]

21. KDO(2)-lipid IV A transport via ABC system (periplasm to extracellular)
   ATP(4-) [cytosol] + H2O [cytosol] + (KDO)2-lipid IVA(6-) [periplasm] -> ADP(3-) [cytosol] + hydron [cytosol] + (KDO)2-lipid IVA(6-) [extracellular space] + phosphate [cytosol]
   Genes: OOACHKCM_04267 and OOACHKCM_04266 and OOACHKCM_03135 and OOACHKCM_03137 and OOACHKCM_03136 and OOACHKCM_04475 and OOACHKCM_00439

22. 3-hydroxybenzoyl-CoA thioesterase
   3-hydroxybenzoyl-CoA(4-) + H2O -> 3-hydroxybenzoic acid + coenzyme A(4-)  (cytosol)
   Genes: OOACHKCM_00395

Subsystem: Lipopolysaccharide Biosynthesis / Recycling